Nitrobacter_winogradskyi_Nb-255_SEED_model (chaplenf/microBiome-v2.1): Reactions with no subsystem (part 1 of 2)
Organism: Nitrobacter winogradskyi
328 reactions and 191 genes.

1. Citrate oxaloacetate-lyase ((pro-3S)-CH2COO- -->acetate), EC 4.1.3.6
   Citrate <=> Acetate + Oxaloacetate  (cytosol)

2. cysteine synthase (Thiosulfate), EC 4.2.99.8
   H2S2O3 + O-Acetyl-L-serine + trdrd <=> Acetate + Sulfite + L-Cysteine + trdox  (cytosol)
   Genes: peg.1671

3. O-Succinyl-L-homoserine succinate-lyase (adding cysteine), EC 2.5.1.48
   Succinate + Cystathionine <=> L-Cysteine + O-Succinyl-L-homoserine  (cytosol)

4. Biomass
   0.531953 L-Alanine + 0.306309 L-Arginine + 0.249625 L-Asparagine + 0.249625 L-Aspartate + 0.094836 L-Cysteine + 0.272517 L-Glutamate + 0.272517 L-Glutamine + 0.634419 Glycine + 0.098106 L-Histidine + 0.300859 L-Isoleucine + 0.466549 L-Leucine + 0.355362 L-Lysine + 0.15915 L-Methionine + 0.191852 L-Phenylalanine + 0.228914 L-Proline + 0.223464 L-Serine + 0.262706 L-Threonine + 0.058864 L-Tryptophan + 0.142799 L-Tyrosine + 0.438207 L-Valine + 0.01961 dATP + 0.020248 dCTP + 0.020248 dGTP + 0.01961 TTP + 1059.94 ATP + 0.102603 CTP + 0.165305 GTP + 0.110746 UTP + 0.07401 Glycogen + 0.010292 Peptidoglycan polymer (n subunits) + 0.006444 core oligosaccharide lipid A + 0.001713 Phosphatidylglycerophosphate dihexadecanoyl + 0.026452 Phosphatidylglycerophosphate dioctadec-11-enoyl + 0.007136 phosphatidylethanolamine dihexadecanoyl + 0.11022 phosphatidylethanolamine dioctadec-11-enoyl + 0.000476 cardiolipin tetrahexadecanoyl + 0.007348 cardiolipin tetraoctadec-11-enoyl + 0.148874 K+ + 0.009925 NH3 + 0.006617 Mg_Mg + 0.00397 Ca2+ + 0.005955 Fe2+ + 0.005955 fe3 + 0.002647 Cu2+ + 0.00397 Cl- + 0.003308 Sulfate + 0.003308 Phosphate + 0.027803 Putrescine + 0.005758 Spermidine + 0.000221 Acetyl-CoA + 0.000132 CoA + 7.8e-05 Succinyl-CoA + 2.5e-05 Malonyl-CoA + 0.001412 NAD + 8.8e-05 NADP + 3.5e-05 NADH + 0.000265 NADPH + 0.000177 FAD + 0.000177 Tetrahydrofolate + 0.000177 cpd000347 + 0.000177 5-Methyltetrahydrofolate + 0.000177 TPP + 0.000177 Ubiquinone-8 + 0.000177 2-Demethylmenaquinol 8 + 0.000177 Menaquinol 8 + 0.000177 Pyridoxal phosphate + 0.000177 Heme + 0.000177 hemeO + 0.000177 Siroheme + 0.000177 GSH + 5.5e-05 Bactoprenyl diphosphate + 0.000177 10-Formyltetrahydrofolate + 0.000177 Chorismate + 0.000177 S-Adenosyl-L-methionine + 0.000177 Riboflavin + 54.613 H2O + Protein biosynthesis + DNA replication + RNA transcription => 1059.81 ADP + 1059.81 H+ + 1058.81 Phosphate + 0.7498 PPi + Biomass + 0.010292 Peptidoglycan polymer (n-1 subunits) + 0.07401 glycogen(n-1)  (cytosol)
   Genes: UNIVERSAL

5. cpd00155 phosphorylase, EC 2.4.1.1
   Phosphate + H+ + Glycogen <=> Glucose-1-phosphate + glycogen(n-1)  (cytosol)
   Genes: peg.1966

6. Peptidoglycan subunit synthesis
   Undecaprenyl-diphospho-N-acetylmuramoyl--N-acetylglucosamine-L-ala-D-glu-meso-2-6-diaminopimeloyl-D-ala-D-ala + Peptidoglycan polymer (n-1 subunits) <=> Bactoprenyl diphosphate + Peptidoglycan polymer (n subunits)  (cytosol)
   Genes: peg.1417

7. thiazole phosphate synthesis
   ATP + L-Tyrosine + L-Cysteine + 1-deoxy-D-xylulose5-phosphate => H2O + CO2 + PPi + AMP + L-Alanine + 4-Methyl-5--2-phosphoethyl-thiazole + 4-Hydroxy-benzylalcohol  (cytosol)
   Genes: (peg.1259 and peg.2365) or (peg.1263 and peg.2365)

8. aminopeptidase
   H2O + ala-L-glu-L <=> L-Glutamate + L-Alanine  (cytosol)
   Genes: (peg.1297) or (peg.763) or (peg.805)

9. 10-Formyltetrahydrofolate:L-glutamate ligase (ADP-forming), EC 6.3.2.12
   ATP + L-Glutamate + 10-Formyltetrahydrofolate => ADP + Phosphate + H+ + 10-Formyl-THF-L-glutamate  (cytosol)
   Genes: peg.50

10. 4-Hydroxy-L-glutamate:2-oxoglutarate aminotransferase, EC 2.6.1.23
   2-Oxoglutarate + 4-Hydroxy-L-glutamate <=> L-Glutamate + 4-Hydroxy-2-oxoglutarate  (cytosol)
   Genes: (peg.1208) or (peg.2783)

11. (5-Glutamyl)-peptide:amino-acid 5-glutamyltransferase, EC 2.3.2.2
   L-Glutamate + H+ + L-3-Cyanoalanine => H2O + CO2 + gamma-Glutamyl-3-aminopropiononitrile  (cytosol)
   Genes: peg.631

12. aminopeptidase
   H2O + gly-glu-L <=> L-Glutamate + Glycine  (cytosol)
   Genes: (peg.1297) or (peg.763) or (peg.805)

13. aminopeptidase
   H2O + gly-asn-L <=> Glycine + L-Asparagine  (cytosol)
   Genes: (peg.1297) or (peg.763) or (peg.805)

14. aminopeptidase, EC 3.4.13.18
   H2O + Gly-Gln <=> Glycine + L-Glutamine  (cytosol)
   Genes: (peg.1297) or (peg.763) or (peg.805)

15. aminopeptidase, EC 3.4.13.18
   H2O + L-alanylglycine <=> Glycine + L-Alanine  (cytosol)
   Genes: (peg.1297) or (peg.763) or (peg.805)

16. aminopeptidase, EC 3.4.13.18
   H2O + gly-asp-L <=> Glycine + L-Aspartate  (cytosol)
   Genes: (peg.1297) or (peg.763) or (peg.805)

17. Gly-Leu aminopeptidase, EC 3.4.11.2
   H2O + Gly-Leu <=> Glycine + L-Leucine  (cytosol)
   Genes: (peg.1297) or (peg.763) or (peg.805)

18. aminopeptidase, EC 3.4.13.18
   H2O + Gly-Met <=> Glycine + L-Methionine  (cytosol)
   Genes: (peg.1297) or (peg.763) or (peg.805)

19. Gly-Cys aminopeptidase, EC 3.4.11.2
   H2O + Gly-Cys <=> Glycine + L-Cysteine  (cytosol)
   Genes: (peg.1297) or (peg.763) or (peg.805)

20. Gly-Phe aminopeptidase, EC 3.4.11.2
   H2O + Gly-Phe <=> Glycine + L-Phenylalanine  (cytosol)
   Genes: (peg.1297) or (peg.763) or (peg.805)

21. Gly-Try aminopeptidase, EC 3.4.11.2
   H2O + Gly-Tyr <=> Glycine + L-Tyrosine  (cytosol)
   Genes: (peg.1297) or (peg.763) or (peg.805)

22. aminopeptidase
   H2O + H+ + met-L-ala-L <=> L-Alanine + L-Methionine  (cytosol)
   Genes: (peg.1297) or (peg.763) or (peg.805)

23. aminopeptidase, EC 3.4.13.18
   H2O + ala-L-asp-L <=> L-Alanine + L-Aspartate  (cytosol)
   Genes: (peg.1297) or (peg.763) or (peg.805)

24. aminopeptidase, EC 3.4.13.18
   H2O + Ala-Gln <=> L-Alanine + L-Glutamine  (cytosol)
   Genes: (peg.1297) or (peg.763) or (peg.805)

25. aminopeptidase, EC 3.4.13.18
   H2O + Ala-Leu <=> L-Alanine + L-Leucine  (cytosol)
   Genes: (peg.1297) or (peg.763) or (peg.805)

26. aminopeptidase, EC 3.4.13.18
   H2O + Ala-His <=> L-Alanine + L-Histidine  (cytosol)
   Genes: (peg.1297) or (peg.763) or (peg.805)

27. aminopeptidase
   H2O + ala-L-Thr-L <=> L-Alanine + L-Threonine  (cytosol)
   Genes: (peg.1297) or (peg.763) or (peg.805)

28. D-Mannose-6-phosphate ketol-isomerase, EC 5.3.1.8
   D-mannose-6-phosphate <=> D-fructose-6-phosphate  (cytosol)

29. D-Glucose-6-phosphate ketol-isomerase, EC 5.3.1.9
   D-glucose-6-phosphate <=> D-fructose-6-phosphate  (cytosol)
   Genes: peg.2655

30. Cystathionine L-homocysteine-lyase (deaminating), EC 4.4.1.8
   H2O + Cystathionine => NH3 + Pyruvate + Homocysteine  (cytosol)

31. Undetermined
   Pyruvate + Glyceraldehyde3-phosphate <=> 4-Methyl-5--2-hydroxyethyl-thiazole  (cytosol)

32. 2-Acetolactate pyruvate-lyase (carboxylating), EC 2.2.1.6
   TPP + ALCTT <=> Pyruvate + 2-Hydroxyethyl-ThPP  (cytosol)
   Genes: peg.2600 and peg.2601

33. (S)-2-Aceto-2-hydroxybutanoate pyruvate-lyase (carboxylating), EC 2.2.1.6
   2-Oxobutyrate + 2-Hydroxyethyl-ThPP <=> TPP + 2-Aceto-2-hydroxybutanoate  (cytosol)
   Genes: peg.2600 and peg.2601

34. FACOAL140(ISO), EC 6.2.1.3
   ATP + CoA + H+ + fa1 => PPi + AMP + fa1coa  (cytosol)

35. 12-methyl-tridecanoyl-ACP:[acyl-carrier-protein] transferase, EC 2.3.1.0
   CoA + 12-methyl-tridecanoyl-ACP <=> fa1coa + ACP  (cytosol)
   Genes: peg.1311

36. isotetradecanoyl-glycerol-3-phosphate O-acyltransferase, EC 2.3.1.15
   Glycerol-3-phosphate + fa1coa => CoA + 1-isotetradecanoyl-sn-glycerol 3-phosphate  (cytosol)
   Genes: peg.1381 and peg.1405

37. acyl-[acyl-carrier-protein] synthetase  (n-C16:0), EC 6.2.1.20
   ATP + H+ + Palmitate + ACP => PPi + AMP + Palmitoyl-ACP  (cytosol)

38. 1-hexadecanoyl-sn-glycerol 3-phosphate O-acyltransferase (n-C16:0), EC 2.3.1.51
   Palmitoyl-ACP + 1-hexadecanoyl-sn-glycerol 3-phosphate => ACP + 1,2-dihexadecanoyl-sn-glycerol 3-phosphate  (cytosol)

39. acyl-[acyl-carrier-protein] synthetase  (n-C16:1), EC 6.2.1.20
   ATP + H+ + hexadecenoate + ACP => PPi + AMP + Hexadecenoyl-ACP  (cytosol)

40. 1-hexadec-7-enoyl-sn-glycerol 3-phosphate O-acyltransferase (n-C16:1), EC 2.3.1.51
   Hexadecenoyl-ACP + 1-hexadec-9-enoyl-sn-glycerol 3-phosphate => ACP + 1,2-dihexadec-9-enoyl-sn-glycerol 3-phosphate  (cytosol)

41. acyl-[acyl-carrier-protein] synthetase  (n-C18:1), EC 6.2.1.20
   ATP + H+ + octadecenoate + ACP => PPi + AMP + Octadecenoyl-ACP  (cytosol)

42. 1-hexadec-7-enoyl-sn-glycerol 3-phosphate O-acyltransferase (n-C16:1), EC 2.3.1.51
   Octadecenoyl-ACP + 1-octadec-11-enoyl-sn-glycerol 3-phosphate => ACP + 1,2-dioctadec-11-enoyl-sn-glycerol 3-phosphate  (cytosol)

43. stearyl-ACP:[acyl-carrier-protein] transferase, EC 2.3.1.3
   CoA + Octodecanoyl-ACP <=> strcoa + ACP  (cytosol)
   Genes: peg.1311

44. 15-methyl-hexa-decanoyl-ACP:[acyl-carrier-protein] transferase, EC 2.3.1.0
   CoA + 15-methyl-hexa-decanoyl-ACP <=> fa11coa + ACP  (cytosol)
   Genes: peg.1311

45. isoheptadecanoyl-1-acylglycerol-3-phosphate O-acyltransferase, EC 2.3.1.51
   fa11coa + 1-isoheptadecanoyl-sn-glycerol 3-phosphate => CoA + 1,2-diisoheptadecanoyl-sn-glycerol 3-phosphate  (cytosol)
   Genes: INITIAL_GAP_FILLING

46. isoheptadecanoyl-phosphatidate cytidylyltransferase, EC 2.7.7.41
   CTP + 1,2-diisoheptadecanoyl-sn-glycerol 3-phosphate <=> PPi + CDP-1,2-diisoheptadecanoylglycerol  (cytosol)
   Genes: peg.2045

47. isoheptadecanoyl-CDPdiacylglycerol-serine O-phosphatidyltransferase, EC 2.7.8.8
   L-Serine + CDP-1,2-diisoheptadecanoylglycerol => CMP + H+ + Diisoheptadecanoylphosphatidylserine  (cytosol)
   Genes: peg.1997

48. isoheptadecanoyl-phosphatidylserine decarboxylase, EC 4.1.1.65
   2 H+ + Diisoheptadecanoylphosphatidylserine <=> CO2 + Diisoheptadecanoylphosphatidylethanolamine  (cytosol)
   Genes: peg.1996

49. isoheptadecanoyl-CDPdiacylglycerol:sn-glycerol-3-phosphate 3-phosphatidyltransferase, EC 2.7.8.5
   Glycerol-3-phosphate + CDP-1,2-diisoheptadecanoylglycerol <=> CMP + Diisoheptadecanoylphosphatidylglycerophosphate  (cytosol)
   Genes: peg.2425

50. isoheptadecanoyl-glycerol-3-phosphate O-acyltransferase, EC 2.3.1.15
   Glycerol-3-phosphate + fa11coa => CoA + 1-isoheptadecanoyl-sn-glycerol 3-phosphate  (cytosol)
   Genes: peg.1381 and peg.1405

51. 12-methyl-tetra-decanoyl-ACP:[acyl-carrier-protein] transferase, EC 2.3.1.0
   CoA + 12-methyl-tetra-decanoyl-ACP <=> fa4coa + ACP  (cytosol)
   Genes: peg.1311

52. anteisopentadecanoyl-glycerol-3-phosphate O-acyltransferase, EC 2.3.1.15
   Glycerol-3-phosphate + fa4coa => CoA + 1-anteisopentadecanoyl-sn-glycerol 3-phosphate  (cytosol)
   Genes: peg.1381 and peg.1405

53. 13-methyl-tetra-decanoyl-ACP:[acyl-carrier-protein] transferase, EC 2.3.1.0
   CoA + 13-methyl-tetra-decanoyl-ACP <=> fa3coa + ACP  (cytosol)
   Genes: peg.1311

54. isopentadecanoyl-glycerol-3-phosphate O-acyltransferase, EC 2.3.1.15
   Glycerol-3-phosphate + fa3coa => CoA + 1-isopentadecanoyl-sn-glycerol 3-phosphate  (cytosol)
   Genes: peg.1381 and peg.1405

55. 14-methyl-hexa-decanoyl-ACP:[acyl-carrier-protein] transferase, EC 2.3.1.0
   CoA + 14-methyl-hexa-decanoyl-ACP <=> fa12coa + ACP  (cytosol)
   Genes: peg.1311

56. anteisoheptadecanoyl-1-acylglycerol-3-phosphate O-acyltransferase, EC 2.3.1.51
   fa12coa + 1-anteisoheptadecanoyl-sn-glycerol 3-phosphate => CoA + 1,2-dianteisoheptadecanoyl-sn-glycerol 3-phosphate  (cytosol)
   Genes: INITIAL_GAP_FILLING

57. anteisoheptadecanoyl-phosphatidate cytidylyltransferase, EC 2.7.7.41
   CTP + 1,2-dianteisoheptadecanoyl-sn-glycerol 3-phosphate <=> PPi + CDP-1,2-dianteisoheptadecanoylglycerol  (cytosol)
   Genes: peg.2045

58. anteisoheptadecanoyl-CDPdiacylglycerol:sn-glycerol-3-phosphate 3-phosphatidyltransferase, EC 2.7.8.5
   Glycerol-3-phosphate + CDP-1,2-dianteisoheptadecanoylglycerol <=> CMP + Dianteisoheptadecanoylphosphatidylglycerophosphate  (cytosol)
   Genes: peg.2425

59. anteisoheptadecanoyl-CDPdiacylglycerol-serine O-phosphatidyltransferase, EC 2.7.8.8
   L-Serine + CDP-1,2-dianteisoheptadecanoylglycerol => CMP + H+ + Dianteisoheptadecanoylphosphatidylserine  (cytosol)
   Genes: peg.1997

60. anteisoheptadecanoyl-phosphatidylserine decarboxylase, EC 4.1.1.65
   2 H+ + Dianteisoheptadecanoylphosphatidylserine <=> CO2 + Dianteisoheptadecanoylphosphatidylethanolamine  (cytosol)
   Genes: peg.1996

61. anteisoheptadecanoyl-glycerol-3-phosphate O-acyltransferase, EC 2.3.1.15
   Glycerol-3-phosphate + fa12coa => CoA + 1-anteisoheptadecanoyl-sn-glycerol 3-phosphate  (cytosol)
   Genes: peg.1381 and peg.1405

62. tetradecanoyl-ACP:[acyl-carrier-protein] transferase, EC 2.3.1.1
   CoA + Myristoyl-ACP <=> Myristoyl-CoA + ACP  (cytosol)
   Genes: peg.1311

63. myristoyl-glycerol-3-phosphate O-acyltransferase, EC 2.3.1.15
   Glycerol-3-phosphate + Myristoyl-CoA => CoA + 1-tetradecanoyl-sn-glycerol 3-phosphate  (cytosol)
   Genes: peg.1381 and peg.1405

64. Lysophospholipase L1 (2-acylglycerophosphotidate, n-C14:0) (periplasm), EC 3.1.1.5
   H2O + 1-tetradecanoyl-sn-glycerol 3-phosphate <=> H+ + Glycerol-3-phosphate + Myristic acid  (cytosol)
   Genes: peg.2754

65. Lysophospholipase L2 (2-acylglycerophosphotidate, n-C16:0), EC 3.1.1.5
   H2O + 2-hexadecanoyl-sn-glycerol 3-phosphate <=> H+ + Glycerol-3-phosphate + Palmitate  (cytosol)
   Genes: peg.2754

66. glycerol-3-phosphate acyltransferase (C16:0), EC 2.3.1.15
   Glycerol-3-phosphate + Palmitoyl-ACP => ACP + 1-hexadecanoyl-sn-glycerol 3-phosphate  (cytosol)
   Genes: peg.1381 and peg.1405

67. 2-methylbutanoyl-CoA:[acyl-carrier-protein] transferase, EC 2.3.1.0
   2-Methylbutyryl-CoA + ACP <=> CoA + 2-methylbutyryl-ACP  (cytosol)
   Genes: peg.1311

68. 4-methyl-3-oxo-hexanoyl-ACP:malonyl-[acyl-carrier-protein] C-acyltransferase (decarboxylating), EC 2.3.1.0
   H+ + Malonyl-acyl-carrierprotein- + 2-methylbutyryl-ACP => CO2 + ACP + 4-methyl-3-oxo-hexanoyl-ACP  (cytosol)
   Genes: peg.1307 and peg.1406

69. 3-methylbutanoyl-CoA:[acyl-carrier-protein] transferase, EC 2.3.1.0
   Isovaleryl-CoA + ACP <=> CoA + isovaleryl-ACP  (cytosol)
   Genes: peg.1311

70. 3-methylbutanoyl-ACP:malonyl-[acyl-carrier-protein] C-acyltransferase (decarboxylating), EC 2.3.1.0
   H+ + Malonyl-acyl-carrierprotein- + isovaleryl-ACP => CO2 + ACP + 5-methyl-3-oxo-hexanoyl-ACP  (cytosol)
   Genes: peg.1307 and peg.1406

71. 14-methyl-pentadecanoyl-ACP:[acyl-carrier-protein] transferase, EC 2.3.1.0
   CoA + 14-methyl-pentadecanoyl-ACP <=> fa6coa + ACP  (cytosol)
   Genes: peg.1311

72. isohexadecanoyl-glycerol-3-phosphate O-acyltransferase, EC 2.3.1.15
   Glycerol-3-phosphate + fa6coa => CoA + 1-isohexadecanoyl-sn-glycerol 3-phosphate  (cytosol)
   Genes: peg.1381 and peg.1405

73. 2-methylpropionyl-CoA:[acyl-carrier-protein] transferase, EC 2.3.1.0
   Isobutyryl-CoA + ACP <=> CoA + isobutyryl-ACP  (cytosol)
   Genes: peg.1311

74. 2-methylpropionyl-ACP:malonyl-[acyl-carrier-protein] C-acyltransferase (decarboxylating), EC 2.3.1.0
   H+ + Malonyl-acyl-carrierprotein- + isobutyryl-ACP => CO2 + ACP + 4-methyl-3-oxo-pentanoyl-ACP  (cytosol)
   Genes: peg.1307 and peg.1406

75. 4-methyl-3-oxo-pentanoyl-ACP:NADP+ oxidoreductase, EC 1.1.1.0
   NADPH + H+ + 4-methyl-3-oxo-pentanoyl-ACP <=> NADP + 4-methyl-3-hydroxy-pentanoyl-ACP  (cytosol)
   Genes: peg.1309

76. 4-methyl-3-hydroxy-pentanoyl-ACP hydro-lyase, EC 4.2.1.0
   4-methyl-3-hydroxy-pentanoyl-ACP <=> H2O + 4-methyl-trans-pent-2-enoyl-ACP  (cytosol)
   Genes: (peg.2007) or (peg.2041)

77. 4-methyl-trans-pent-2-enoyl-ACP:NAD+ oxidoreductase (A-specific), EC 1.3.1.0
   NADH + H+ + 4-methyl-trans-pent-2-enoyl-ACP => NAD + 4-methyl-pentanoyl-ACP  (cytosol)
   Genes: peg.29

78. 4-methyl-pentanoyl-ACP:malonyl-[acyl-carrier-protein] C-acyltransferase (decarboxylating), EC 2.3.1.0
   H+ + Malonyl-acyl-carrierprotein- + 4-methyl-pentanoyl-ACP => CO2 + ACP + 6-methyl-3-oxo-heptanoyl-ACP  (cytosol)
   Genes: peg.1307 and peg.1406

79. 6-methyl-3-oxo-heptanoyl-ACP:NADP+ oxidoreductase, EC 1.1.1.0
   NADPH + H+ + 6-methyl-3-oxo-heptanoyl-ACP <=> NADP + 6-methyl-3-hydroxy-heptanoyl-ACP  (cytosol)
   Genes: peg.1309

80. 6-methyl-3-hydroxy-heptanoyl-ACP hydro-lyase, EC 4.2.1.0
   6-methyl-3-hydroxy-heptanoyl-ACP <=> H2O + 6-methyl-trans-hept-2-enoyl-ACP  (cytosol)
   Genes: (peg.2007) or (peg.2041)

81. 6-methyl-trans-hept-2-enoyl-ACP:NAD+ oxidoreductase (A-specific), EC 1.3.1.0
   NADH + H+ + 6-methyl-trans-hept-2-enoyl-ACP => NAD + 6-methyl-heptanoyl-ACP  (cytosol)
   Genes: peg.29

82. 6-methyl-heptanoyl-ACP:malonyl-[acyl-carrier-protein] C-acyltransferase (decarboxylating), EC 2.3.1.0
   H+ + Malonyl-acyl-carrierprotein- + 6-methyl-heptanoyl-ACP => CO2 + ACP + 8-methyl-3-oxo-nonanoyl-ACP  (cytosol)
   Genes: peg.1307 and peg.1406

83. 8-methyl-3-oxo-nonanoyl-ACP:NADP+ oxidoreductase, EC 1.1.1.0
   NADPH + H+ + 8-methyl-3-oxo-nonanoyl-ACP <=> NADP + 8-methyl-3-hydroxy-nonanoyl-ACP  (cytosol)
   Genes: peg.1309

84. 8-methyl-3-hydroxy-nonanoyl-ACP hydro-lyase, EC 4.2.1.0
   8-methyl-3-hydroxy-nonanoyl-ACP <=> H2O + 8-methyl-trans-non-2-enoyl-ACP  (cytosol)
   Genes: (peg.2007) or (peg.2041)

85. 8-methyl-trans-non-2-enoyl-ACP:NAD+ oxidoreductase (A-specific), EC 1.3.1.0
   NADH + H+ + 8-methyl-trans-non-2-enoyl-ACP => NAD + 8-methyl-nonanoyl-ACP  (cytosol)
   Genes: peg.29

86. 8-methyl-nonanoyl-ACP:malonyl-[acyl-carrier-protein] C-acyltransferase (decarboxylating), EC 2.3.1.0
   H+ + Malonyl-acyl-carrierprotein- + 8-methyl-nonanoyl-ACP => CO2 + ACP + 10-methyl-3-oxo-undecanoyl-ACP  (cytosol)
   Genes: peg.1307 and peg.1406

87. 10-methyl-3-oxo-undecanoyl-ACP:NADP+ oxidoreductase, EC 1.1.1.0
   NADPH + H+ + 10-methyl-3-oxo-undecanoyl-ACP <=> NADP + 10-methyl-3-hydroxy-undecanoyl-ACP  (cytosol)
   Genes: peg.1309

88. 10-methyl-3-hydroxy-undecanoyl-ACP hydro-lyase, EC 4.2.1.0
   10-methyl-3-hydroxy-undecanoyl-ACP <=> H2O + 10-methyl-trans-undec-2-enoyl-ACP  (cytosol)
   Genes: (peg.2007) or (peg.2041)

89. 10-methyl-trans-undec-2-enoyl-ACP:NAD+ oxidoreductase (A-specific), EC 1.3.1.0
   NADH + H+ + 10-methyl-trans-undec-2-enoyl-ACP => NAD + 10-methyl-undecanoyl-ACP  (cytosol)
   Genes: peg.29

90. 10-methyl-undecanoyl-ACP:malonyl-[acyl-carrier-protein] C-acyltransferase (decarboxylating), EC 2.3.1.0
   H+ + Malonyl-acyl-carrierprotein- + 10-methyl-undecanoyl-ACP => CO2 + ACP + 12-methyl-3-oxo-tridecanoyl-ACP  (cytosol)
   Genes: peg.1307 and peg.1406

91. 12-methyl-3-oxo-tridecanoyl-ACP:NADP+ oxidoreductase, EC 1.1.1.0
   NADPH + H+ + 12-methyl-3-oxo-tridecanoyl-ACP <=> NADP + 12-methyl-3-hydroxy-tridecanoyl-ACP  (cytosol)
   Genes: peg.1309

92. 12-methyl-3-hydroxy-tridecanoyl-ACP hydro-lyase, EC 4.2.1.0
   12-methyl-3-hydroxy-tridecanoyl-ACP <=> H2O + 12-methyl-trans-tridec-2-enoyl-ACP  (cytosol)
   Genes: (peg.2007) or (peg.2041)

93. 12-methyl-trans-tridec-2-enoyl-ACP:NAD+ oxidoreductase (A-specific), EC 1.3.1.0
   NADH + H+ + 12-methyl-trans-tridec-2-enoyl-ACP => NAD + 12-methyl-tridecanoyl-ACP  (cytosol)
   Genes: peg.29

94. 12-methyl-tridecanoyl-ACP:malonyl-[acyl-carrier-protein] C-acyltransferase (decarboxylating), EC 2.3.1.0
   H+ + Malonyl-acyl-carrierprotein- + 12-methyl-tridecanoyl-ACP => CO2 + ACP + 14-methyl-3-oxo-pentadecanoyl-ACP  (cytosol)
   Genes: peg.1307 and peg.1406

95. 14-methyl-3-oxo-pentadecanoyl-ACP:NADP+ oxidoreductase, EC 1.1.1.0
   NADPH + H+ + 14-methyl-3-oxo-pentadecanoyl-ACP <=> NADP + 14-methyl-3-hydroxy-pentadecanoyl-ACP  (cytosol)
   Genes: peg.1309

96. 14-methyl-3-hydroxy-pentadecanoyl-ACP hydro-lyase, EC 4.2.1.0
   14-methyl-3-hydroxy-pentadecanoyl-ACP <=> H2O + 14-methyl-trans-pentadec-2-enoyl-ACP  (cytosol)
   Genes: (peg.2007) or (peg.2041)

97. 14-methyl-trans-pentadec-2-enoyl-ACP:NAD+ oxidoreductase (A-specific), EC 1.3.1.0
   NADH + H+ + 14-methyl-trans-pentadec-2-enoyl-ACP => NAD + 14-methyl-pentadecanoyl-ACP  (cytosol)
   Genes: peg.29

98. 5-methyl-3-oxo-hexanoyl-ACP:NADP+ oxidoreductase, EC 1.1.1.0
   NADPH + H+ + 5-methyl-3-oxo-hexanoyl-ACP <=> NADP + 5-methyl-3-hydroxy-hexanoyl-ACP  (cytosol)
   Genes: peg.1309

99. 5-methyl-3-hydroxy-hexanoyl-ACP hydro-lyase, EC 4.2.1.0
   5-methyl-3-hydroxy-hexanoyl-ACP <=> H2O + 5-methyl-trans-hex-2-enoyl-ACP  (cytosol)
   Genes: (peg.2007) or (peg.2041)

100. 5-methyl-trans-hex-2-enoyl-ACP:NAD+ oxidoreductase (A-specific), EC 1.3.1.0
   NADH + H+ + 5-methyl-trans-hex-2-enoyl-ACP => NAD + 5-methyl-hexanoyl-ACP  (cytosol)
   Genes: peg.29

101. 5-methyl-hexanoyl-ACP:malonyl-[acyl-carrier-protein] C-acyltransferase (decarboxylating), EC 2.3.1.0
   H+ + Malonyl-acyl-carrierprotein- + 5-methyl-hexanoyl-ACP => CO2 + ACP + 7-methyl-3-oxo-octanoyl-ACP  (cytosol)
   Genes: peg.1307 and peg.1406

102. 7-methyl-3-oxo-octanoyl-ACP:NADP+ oxidoreductase, EC 1.1.1.0
   NADPH + H+ + 7-methyl-3-oxo-octanoyl-ACP <=> NADP + 7-methyl-3-hydroxy-octanoyl-ACP  (cytosol)
   Genes: peg.1309

103. 7-methyl-3-hydroxy-octanoyl-ACP hydro-lyase, EC 4.2.1.0
   7-methyl-3-hydroxy-octanoyl-ACP <=> H2O + 7-methyl-trans-oct-2-enoyl-ACP  (cytosol)
   Genes: (peg.2007) or (peg.2041)

104. 7-methyl-trans-oct-2-enoyl-ACP:NAD+ oxidoreductase (A-specific), EC 1.3.1.0
   NADH + H+ + 7-methyl-trans-oct-2-enoyl-ACP => NAD + 7-methyl-octanoyl-ACP  (cytosol)
   Genes: peg.29

105. 7-methyl-octanoyl-ACP:malonyl-[acyl-carrier-protein] C-acyltransferase (decarboxylating), EC 2.3.1.0
   H+ + Malonyl-acyl-carrierprotein- + 7-methyl-octanoyl-ACP => CO2 + ACP + 9-methyl-3-oxo-decanoyl-ACP  (cytosol)
   Genes: peg.1307 and peg.1406

106. 9-methyl-3-oxo-decanoyl-ACP:NADP+ oxidoreductase, EC 1.1.1.0
   NADPH + H+ + 9-methyl-3-oxo-decanoyl-ACP <=> NADP + 9-methyl-3-hydroxy-decanoyl-ACP  (cytosol)
   Genes: peg.1309

107. 9-methyl-3-hydroxy-decanoyl-ACP hydro-lyase, EC 4.2.1.0
   9-methyl-3-hydroxy-decanoyl-ACP <=> H2O + 9-methyl-trans-dec-2-enoyl-ACP  (cytosol)
   Genes: (peg.2007) or (peg.2041)

108. 9-methyl-trans-dec-2-enoyl-ACP:NAD+ oxidoreductase (A-specific), EC 1.3.1.0
   NADH + H+ + 9-methyl-trans-dec-2-enoyl-ACP => NAD + 9-methyl-decanoyl-ACP  (cytosol)
   Genes: peg.29

109. 9-methyl-decanoyl-ACP:malonyl-[acyl-carrier-protein] C-acyltransferase (decarboxylating), EC 2.3.1.0
   H+ + Malonyl-acyl-carrierprotein- + 9-methyl-decanoyl-ACP => CO2 + ACP + 11-methyl-3-oxo-dodecanoyl-ACP  (cytosol)
   Genes: peg.1307 and peg.1406

110. 11-methyl-3-oxo-dodecanoyl-ACP:NADP+ oxidoreductase, EC 1.1.1.0
   NADPH + H+ + 11-methyl-3-oxo-dodecanoyl-ACP <=> NADP + 11-methyl-3-hydroxy-dodecanoyl-ACP  (cytosol)
   Genes: peg.1309

111. 11-methyl-3-hydroxy-dodecanoyl-ACP hydro-lyase, EC 4.2.1.0
   11-methyl-3-hydroxy-dodecanoyl-ACP <=> H2O + 11-methyl-trans-dodec-2-enoyl-ACP  (cytosol)
   Genes: (peg.2007) or (peg.2041)

112. 11-methyl-trans-dodec-2-enoyl-ACP:NAD+ oxidoreductase (A-specific), EC 1.3.1.0
   NADH + H+ + 11-methyl-trans-dodec-2-enoyl-ACP => NAD + 11-methyl-dodecanoyl-ACP  (cytosol)
   Genes: peg.29

113. 11-methyl-dodecanoyl-ACP:malonyl-[acyl-carrier-protein] C-acyltransferase (decarboxylating), EC 2.3.1.0
   H+ + Malonyl-acyl-carrierprotein- + 11-methyl-dodecanoyl-ACP => CO2 + ACP + 13-methyl-3-oxo-tetra-decanoyl-ACP  (cytosol)
   Genes: peg.1307 and peg.1406

114. 13-methyl-3-oxo-tetra-decanoyl-ACP:NADP+ oxidoreductase, EC 1.1.1.0
   NADPH + H+ + 13-methyl-3-oxo-tetra-decanoyl-ACP <=> NADP + 13-methyl-3-hydroxy-tetra-decanoyl-ACP  (cytosol)
   Genes: peg.1309

115. 13-methyl-3-hydroxy-tetra-decanoyl-ACP hydro-lyase, EC 4.2.1.0
   13-methyl-3-hydroxy-tetra-decanoyl-ACP <=> H2O + 13-methyl-trans-tetra-dec-2-enoyl-ACP  (cytosol)
   Genes: (peg.2007) or (peg.2041)

116. 13-methyl-trans-tetra-dec-2-enoyl-ACP:NAD+ oxidoreductase (A-specific), EC 1.3.1.0
   NADH + H+ + 13-methyl-trans-tetra-dec-2-enoyl-ACP => NAD + 13-methyl-tetra-decanoyl-ACP  (cytosol)
   Genes: peg.29

117. 13-methyl-tetra-decanoyl-ACP:malonyl-[acyl-carrier-protein] C-acyltransferase (decarboxylating), EC 2.3.1.0
   H+ + Malonyl-acyl-carrierprotein- + 13-methyl-tetra-decanoyl-ACP => CO2 + ACP + 15-methyl-3-oxo-hexa-decanoyl-ACP  (cytosol)
   Genes: peg.1307 and peg.1406

118. 15-methyl-3-oxo-hexa-decanoyl-ACP:NADP+ oxidoreductase, EC 1.1.1.0
   NADPH + H+ + 15-methyl-3-oxo-hexa-decanoyl-ACP <=> NADP + 15-methyl-3-hydroxy-hexa-decanoyl-ACP  (cytosol)
   Genes: peg.1309

119. 15-methyl-3-hydroxy-hexa-decanoyl-ACP hydro-lyase, EC 4.2.1.0
   15-methyl-3-hydroxy-hexa-decanoyl-ACP <=> H2O + 15-methyl-trans-hexa-dec-2-enoyl-ACP  (cytosol)
   Genes: (peg.2007) or (peg.2041)

120. 15-methyl-trans-hexa-dec-2-enoyl-ACP:NAD+ oxidoreductase (A-specific), EC 1.3.1.0
   NADH + H+ + 15-methyl-trans-hexa-dec-2-enoyl-ACP => NAD + 15-methyl-hexa-decanoyl-ACP  (cytosol)
   Genes: peg.29

121. 4-methyl-3-oxo-hexanoyl-ACP:NADP+ oxidoreductase, EC 1.1.1.0
   NADPH + H+ + 4-methyl-3-oxo-hexanoyl-ACP <=> NADP + 4-methyl-3-hydroxy-hexanoyl-ACP  (cytosol)
   Genes: peg.1309

122. 4-methyl-3-hydroxy-hexanoyl-ACP hydro-lyase, EC 4.2.1.0
   4-methyl-3-hydroxy-hexanoyl-ACP <=> H2O + 4-methyl-trans-hex-2-enoyl-ACP  (cytosol)
   Genes: (peg.2007) or (peg.2041)

123. 4-methyl-trans-hex-2-enoyl-ACP:NAD+ oxidoreductase (A-specific), EC 1.3.1.0
   NADH + H+ + 4-methyl-trans-hex-2-enoyl-ACP => NAD + 4-methyl-hexanoyl-ACP  (cytosol)
   Genes: peg.29

124. 4-methyl-hexanoyl-ACP:malonyl-[acyl-carrier-protein] C-acyltransferase (decarboxylating), EC 2.3.1.0
   H+ + Malonyl-acyl-carrierprotein- + 4-methyl-hexanoyl-ACP => CO2 + ACP + 6-methyl-3-oxo-octanoyl-ACP  (cytosol)
   Genes: peg.1307 and peg.1406

125. 6-methyl-3-oxo-octanoyl-ACP:NADP+ oxidoreductase, EC 1.1.1.0
   NADPH + H+ + 6-methyl-3-oxo-octanoyl-ACP <=> NADP + 6-methyl-3-hydroxy-octanoyl-ACP  (cytosol)
   Genes: peg.1309

126. 6-methyl-3-hydroxy-octanoyl-ACP hydro-lyase, EC 4.2.1.0
   6-methyl-3-hydroxy-octanoyl-ACP <=> H2O + 6-methyl-trans-oct-2-enoyl-ACP  (cytosol)
   Genes: (peg.2007) or (peg.2041)

127. 6-methyl-trans-oct-2-enoyl-ACP:NAD+ oxidoreductase (A-specific), EC 1.3.1.0
   NADH + H+ + 6-methyl-trans-oct-2-enoyl-ACP => NAD + 6-methyl-octanoyl-ACP  (cytosol)
   Genes: peg.29

128. 6-methyl-octanoyl-ACP:malonyl-[acyl-carrier-protein] C-acyltransferase (decarboxylating), EC 2.3.1.0
   H+ + Malonyl-acyl-carrierprotein- + 6-methyl-octanoyl-ACP => CO2 + ACP + 8-methyl-3-oxo-decanoyl-ACP  (cytosol)
   Genes: peg.1307 and peg.1406

129. 8-methyl-3-oxo-decanoyl-ACP:NADP+ oxidoreductase, EC 1.1.1.0
   NADPH + H+ + 8-methyl-3-oxo-decanoyl-ACP <=> NADP + 8-methyl-3-hydroxy-decanoyl-ACP  (cytosol)
   Genes: peg.1309

130. 8-methyl-3-hydroxy-decanoyl-ACP hydro-lyase, EC 4.2.1.0
   8-methyl-3-hydroxy-decanoyl-ACP <=> H2O + 8-methyl-trans-dec-2-enoyl-ACP  (cytosol)
   Genes: (peg.2007) or (peg.2041)

131. 8-methyl-trans-dec-2-enoyl-ACP:NAD+ oxidoreductase (A-specific), EC 1.3.1.0
   NADH + H+ + 8-methyl-trans-dec-2-enoyl-ACP => NAD + 8-methyl-decanoyl-ACP  (cytosol)
   Genes: peg.29

132. 8-methyl-decanoyl-ACP:malonyl-[acyl-carrier-protein] C-acyltransferase (decarboxylating), EC 2.3.1.0
   H+ + Malonyl-acyl-carrierprotein- + 8-methyl-decanoyl-ACP => CO2 + ACP + 10-methyl-3-oxo-dodecanoyl-ACP  (cytosol)
   Genes: peg.1307 and peg.1406

133. 10-methyl-3-oxo-dodecanoyl-ACP:NADP+ oxidoreductase, EC 1.1.1.0
   NADPH + H+ + 10-methyl-3-oxo-dodecanoyl-ACP <=> NADP + 10-methyl-3-hydroxy-dodecanoyl-ACP  (cytosol)
   Genes: peg.1309

134. 10-methyl-3-hydroxy-dodecanoyl-ACP hydro-lyase, EC 4.2.1.0
   10-methyl-3-hydroxy-dodecanoyl-ACP <=> H2O + 10-methyl-trans-dodec-2-enoyl-ACP  (cytosol)
   Genes: (peg.2007) or (peg.2041)

135. 10-methyl-trans-dodec-2-enoyl-ACP:NAD+ oxidoreductase (A-specific), EC 1.3.1.0
   NADH + H+ + 10-methyl-trans-dodec-2-enoyl-ACP => NAD + 10-methyl-dodecanoyl-ACP  (cytosol)
   Genes: peg.29

136. 10-methyl-dodecanoyl-ACP:malonyl-[acyl-carrier-protein] C-acyltransferase (decarboxylating), EC 2.3.1.0
   H+ + Malonyl-acyl-carrierprotein- + 10-methyl-dodecanoyl-ACP => CO2 + ACP + 12-methyl-3-oxo-tetra-decanoyl-ACP  (cytosol)
   Genes: peg.1307 and peg.1406

137. 12-methyl-3-oxo-tetra-decanoyl-ACP:NADP+ oxidoreductase, EC 1.1.1.0
   NADPH + H+ + 12-methyl-3-oxo-tetra-decanoyl-ACP <=> NADP + 12-methyl-3-hydroxy-tetra-decanoyl-ACP  (cytosol)
   Genes: peg.1309

138. 12-methyl-3-hydroxy-tetra-decanoyl-ACP hydro-lyase, EC 4.2.1.0
   12-methyl-3-hydroxy-tetra-decanoyl-ACP <=> H2O + 12-methyl-trans-tetra-dec-2-enoyl-ACP  (cytosol)
   Genes: (peg.2007) or (peg.2041)

139. 12-methyl-trans-tetra-dec-2-enoyl-ACP:NAD+ oxidoreductase (A-specific), EC 1.3.1.0
   NADH + H+ + 12-methyl-trans-tetra-dec-2-enoyl-ACP => NAD + 12-methyl-tetra-decanoyl-ACP  (cytosol)
   Genes: peg.29

140. 12-methyl-tetra-decanoyl-ACP:malonyl-[acyl-carrier-protein] C-acyltransferase (decarboxylating), EC 2.3.1.0
   H+ + Malonyl-acyl-carrierprotein- + 12-methyl-tetra-decanoyl-ACP => CO2 + ACP + 14-methyl-3-oxo-hexa-decanoyl-ACP  (cytosol)
   Genes: peg.1307 and peg.1406

141. 14-methyl-3-oxo-hexa-decanoyl-ACP:NADP+ oxidoreductase, EC 1.1.1.0
   NADPH + H+ + 14-methyl-3-oxo-hexa-decanoyl-ACP <=> NADP + 14-methyl-3-hydroxy-hexa-decanoyl-ACP  (cytosol)
   Genes: peg.1309

142. 14-methyl-3-hydroxy-hexa-decanoyl-ACP hydro-lyase, EC 4.2.1.0
   14-methyl-3-hydroxy-hexa-decanoyl-ACP <=> H2O + 14-methyl-trans-hexa-dec-2-enoyl-ACP  (cytosol)
   Genes: (peg.2007) or (peg.2041)

143. 14-methyl-trans-hexa-dec-2-enoyl-ACP:NAD+ oxidoreductase (A-specific), EC 1.3.1.0
   NADH + H+ + 14-methyl-trans-hexa-dec-2-enoyl-ACP => NAD + 14-methyl-hexa-decanoyl-ACP  (cytosol)
   Genes: peg.29

144. Lysophospholipase L1 (2-acylglycerophosphotidate, n-C16:0) (periplasm), EC 3.1.1.5
   H2O + 1-hexadecanoyl-sn-glycerol 3-phosphate <=> H+ + Glycerol-3-phosphate + Palmitate  (cytosol)
   Genes: peg.2754

145. Phosphatidylglycerol synthase (n-C16:0), EC 2.7.8.5
   Glycerol-3-phosphate + CDP-1,2-dihexadecanoylglycerol <=> CMP + Phosphatidylglycerophosphate dihexadecanoyl  (cytosol)
   Genes: peg.2425

146. phosphatidylglycerol phosphate phosphatase (n-C16:0), EC 3.1.3.27
   H2O + Phosphatidylglycerophosphate dihexadecanoyl => Phosphate + H+ + Phosphatidylglycerol dihexadecanoyl  (cytosol)
   Genes: peg.2448

147. cardiolipin synthase (periplasmic, n-C16:0)
   2 Phosphatidylglycerol dihexadecanoyl <=> Glycerol + cardiolipin tetrahexadecanoyl  (cytosol)

148. cardiolipin synthase (periplasmic, n-C16:1)
   2 Phosphatidylglycerol dihexadec-9-enoyl <=> Glycerol + cardiolipin tetrahexadec-9-enoyl  (cytosol)

149. cardiolipin synthase (periplasmic, n-C18:0)
   2 Phosphatidylglycerol dioctadecanoyl <=> Glycerol + cardiolipin tetraoctadecanoyl  (cytosol)

150. cardiolipin synthase (periplasmic, n-C18:1)
   2 Phosphatidylglycerol dioctadec-11-enoyl <=> Glycerol + cardiolipin tetraoctadec-11-enoyl  (cytosol)

151. Glycerophosphodiester phosphodiesterase (Glycerophosphoglycerol), EC 3.1.4.46
   H2O + Glycerophosphoglycerol <=> Glycerol-3-phosphate + Glycerol  (cytosol)
   Genes: peg.1467

152. Lysophospholipase L1 (2-acylglycerophosphotidate, n-C18:0) (periplasm), EC 3.1.1.5
   H2O + 1-octadecanoyl-sn-glycerol 3-phosphate <=> H+ + Glycerol-3-phosphate + ocdca  (cytosol)
   Genes: peg.2754

153. Lysophospholipase L2 (2-acylglycerophosphotidate, n-C18:0), EC 3.1.1.5
   H2O + 2-octadecanoyl-sn-glycerol 3-phosphate <=> H+ + Glycerol-3-phosphate + ocdca  (cytosol)
   Genes: peg.2754

154. glycerol-3-phosphate acyltransferase (C18:1), EC 2.3.1.15
   Glycerol-3-phosphate + Octadecenoyl-ACP => ACP + 1-octadec-11-enoyl-sn-glycerol 3-phosphate  (cytosol)
   Genes: peg.1381 and peg.1405

155. Lysophospholipase L1 (2-acylglycerophosphotidate, n-C18:1) (periplasm), EC 3.1.1.5
   H2O + 1-octadec-11-enoyl-sn-glycerol 3-phosphate <=> H+ + Glycerol-3-phosphate + octadecenoate  (cytosol)
   Genes: peg.2754

156. Phosphatidylglycerol synthase (n-C14:1), EC 2.7.8.5
   Glycerol-3-phosphate + CDP-1,2-ditetradec-7-enoylglycerol <=> CMP + Phosphatidylglycerophosphate ditetradec-7-enoyl  (cytosol)
   Genes: peg.2425

157. glycerol-3-phosphate dehydrogenase (menaquinone-8), EC 1.1.99.5
   Glycerol-3-phosphate + Menaquinone 8 => Glycerone-phosphate + Menaquinol 8  (cytosol)
   Genes: peg.3000

158. fumarate reductase, EC 1.3.99.1
   Fumarate + Menaquinol 8 <=> Succinate + Menaquinone 8  (cytosol)
   Genes: peg.2877 and peg.2878 and peg.2879 and peg.2880

159. fumarate reductase, EC 1.3.99.1
   Fumarate + 2-Demethylmenaquinol 8 <=> Succinate + 2-Demethylmenaquinone 8  (cytosol)
   Genes: peg.2877 and peg.2878 and peg.2879 and peg.2880

160. S-adenosylmethione:2-demethylmenaquinone methyltransferase
   S-Adenosyl-L-methionine + 2-Demethylmenaquinone 8 => S-Adenosyl-homocysteine + H+ + Menaquinone 8  (cytosol)
   Genes: peg.38

161. S-adenosyl-L-methionine:(E)-prop-1-ene-1,2,3-tricarboxylate, EC 2.1.1.144
   S-Adenosyl-L-methionine + trans-Aconitate <=> S-Adenosyl-homocysteine + (E)-3-(Methoxycarbonyl)pent-2-enedioate  (cytosol)
   Genes: peg.2381

162. Methyltransferase, EC 2.1.1.-
   S-Adenosyl-homocysteine + H+ + 5-Methyltetrahydropteroyltri-L-glutamate <=> S-Adenosyl-L-methionine + Tetrahydropteroyltri-L-glutamate  (cytosol)
   Genes: peg.2693